One subsystem of KBase model GCF_001314995.1, a genome-scale metabolic model of Bacteroides ovatus: 14 reactions and 13 genes.
The model file names no subsystems; reactions are grouped by the subsystem or pathway that their identifiers have in BiGG, VMH, KEGG or MetaCyc, so a group may be only a fragment of its pathway.

- H2O + 2 NAD + UDP-glucose <=> 2 NADH + 3 H+ + UDPglucuronate in the cytosol. UDP-glucose:NAD+ 6-oxidoreductase (EC 1.1.1.22), encoded by Bovatus_RS05520. KEGG R00286.
- ATP + D-Ribulose <=> ADP + H+ + D-Ribulose5-phosphate in the cytosol. ATP:D-ribulose 5-phosphotransferase (EC 2.7.1.16, 2.7.1.47), encoded by Bovatus_RS01010. KEGG R01526.
- L-Arabinose <=> L-Ribulose in the cytosol. L-Arabinose aldose-ketose-isomerase (EC 5.3.1.4), encoded by araA. KEGG R01761.
- ATP + L-Ribulose <=> ADP + H+ + L-ribulose-5-phosphate in the cytosol. ATP:L-ribulose 5-phosphotransferase (EC 2.7.1.16), encoded by Bovatus_RS01010. KEGG R02439.
- L-ribulose-5-phosphate <=> D-Xylulose5-phosphate in the cytosol. L-ribulose-5-phosphate 4-epimerase (EC 5.1.3.4), encoded by Bovatus_RS01020. KEGG R05850.
- ATP + D-Lyxulose <=> ADP + H+ + D-Xylulose5-phosphate in the cytosol. ATP:D-xylulose 5-phosphotransferase (EC 2.7.1.17), encoded by Bovatus_RS04055. KEGG R01639.
- Xylose <=> D-Lyxulose in the cytosol. D-xylose aldose-ketose-isomerase (EC 5.3.1.5), encoded by xylA. KEGG R01432.
- D-Galacturonate <=> D-Tagaturonate in the cytosol. D-Galacturonate aldose-ketose-isomerase (EC 5.3.1.12), encoded by uxaC. KEGG R01983.
- NAD + D-Altronate <=> NADH + H+ + D-Tagaturonate in the cytosol. D-Altronate:NAD+ 3-oxidoreductase (EC 1.1.1.58), encoded by Bovatus_RS03930. KEGG R02555.
- ATP + L-Lyxulose <=> ADP + H+ + L-Xylulose 1-phosphate in the cytosol. ATP:L-xylulose 1-phosphotransferase (EC 2.7.1.5), encoded by rhaB. KEGG R01902.
- D-Altronate => H2O + 2-keto-3-deoxygluconate in the cytosol. D-altronate hydro-lyase (2-dehydro-3-deoxy-D-gluconate-forming) (EC 4.2.1.7), encoded by Bovatus_RS06180. KEGG R01540.
- NAD + D-Mannonate <=> NADH + H+ + D-Fructuronate in the cytosol. D-Mannonate:NAD+ 5-oxidoreductase (EC 1.1.1.57), encoded by Bovatus_RS07235 and Bovatus_RS00035. KEGG R02454.
- Glucuronate <=> D-Fructuronate in the cytosol. D-glucuronate aldose-ketose-isomerase (EC 5.3.1.12), encoded by uxaC. KEGG R01482.
- D-Mannonate => H2O + 2-keto-3-deoxygluconate in the cytosol. D-mannonate hydro-lyase (EC 4.2.1.8), encoded by uxuA and uxuA. KEGG R05606.

Genes: Bovatus_RS05520, Bovatus_RS04055, Bovatus_RS01020, Bovatus_RS01010, araA, xylA, uxaC, Bovatus_RS03930, rhaB, Bovatus_RS06180, Bovatus_RS07235, Bovatus_RS00035, uxuA

Subsystem: Pentose and glucuronate interconversions